One subsystem of C_beijerinckii_13821 (DriesClose/Validation-PaRMMoSaHN), a genome-scale metabolic model of an organism or community that the file does not name: 5 reactions and 7 genes.

reaction | equation | compartment | EC | gene rule | PMID
propanoyl-CoA:formate C-propanoyltransferase | CoA + 2-Oxobutyrate → Formate + Propionyl-CoA | cytosol | 2.3.1.54 | EGBHEG_18535 or EGBHEG_18545 or EGBHEG_26235 | -
Acetyl-CoA:formate C-acetyltransferase | Pyruvate + CoA → Formate + Acetyl-CoA | cytosol | 2.3.1.54 | EGBHEG_18535 or EGBHEG_18545 or EGBHEG_26235 | -
pyruvate ferredoxin oxidoreductase | H+ + CO2 + Acetyl-CoA + 2 Reducedferredoxin ⇌ Pyruvate + CoA + 2 Oxidizedferredoxin | cytosol | 1.2.7.1, 1.2.7.2 | EGBHEG_20805 | -
PDH2 | 2 H+ + Pyruvate + CoA + FMN → CO2 + Acetyl-CoA + FMNH2 | cytosol | 1.2.7.1, 1.2.7.2 | EGBHEG_20805 | -
2-oxobutanoate:ferredoxin 2-oxidoreductase (CoA-propionylating) | CoA + 2-Oxobutyrate + 2 Oxidizedferredoxin → H+ + CO2 + Propionyl-CoA + 2 Reducedferredoxin | cytosol | 1.2.7.1, 1.2.7.2 | EGBHEG_01145 or EGBHEG_12370 or EGBHEG_13010 | -

Genes: EGBHEG_18535, EGBHEG_18545, EGBHEG_26235, EGBHEG_20805, EGBHEG_01145, EGBHEG_12370, EGBHEG_13010

Subsystem: reductive monocarboxylic acid cycle